KBase model GCF_000005845.2: Biotin metabolism
Organism: Escherichia coli str. K-12 substr. MG1655
4 reactions and 5 genes.
The model file names no subsystems; reactions are grouped by the subsystem or pathway that their identifiers have in BiGG, VMH, KEGG or MetaCyc, so a group may be only a fragment of its pathway.

- NADPH + H+ + d-biotin d-sulfoxide ⇌ H2O + NADP + BIOT in the cytosol. Biotin sulfoxide reductase, encoded by bisC.
- L-Alanine + H+ + Pimeloyl-CoA → CoA + CO2 + 8-Amino-7-oxononanoate in the cytosol. 6-Carboxyhexanoyl-CoA:L-alanine C-carboxyhexanoyltransferase (decarboxylating) (EC 2.3.1.47), encoded by bioF.
- S-Adenosyl-L-methionine + 8-Amino-7-oxononanoate ⇌ 7-8-Diaminononanoate + S-Adenosyl-4-methylthio-2-oxobutanoate in the cytosol. S-Adenosyl-L-methionine:8-amino-7-oxononanoate aminotransferase (EC 2.6.1.62), encoded by bioA.
- ATP + CO2 + 7-8-Diaminononanoate → ADP + Phosphate + 3 H+ + Dethiobiotin in the cytosol. 7,8-Diaminononanoate:carbon-dioxide cyclo-ligase (EC 6.3.3.3), encoded by bidA and bioD.

Genes: bioA, bidA, bioD, bisC, bioF